Naphthalene degradation in Salmonella enterica subsp. enterica serovar Javiana str. CFSAN001992
Subsystem of Path2Models BMID000000142227, a genome-scale metabolic model of Salmonella enterica subsp. enterica serovar Javiana str. CFSAN001992. It holds 4 reactions and 5 genes.
The model assigns no subsystems; reactions are grouped by the KEGG pathway of their KEGG reaction, so a group may be only a fragment of its pathway. Arrows are two-way because the pipeline did not curate directions.

1. 1-hydroxymethylnaphthalene:NAD+ oxidoreductase, EC 1.1.1.1
   H(+) + NADH(2-) + 1-naphthaldehyde ⇌ (1-naphthyl)methanol + NAD(+)  (intracellular)
   Genes: CFSAN001992_02715 or CFSAN001992_03400 or CFSAN001992_03705 or CFSAN001992_15235

2. (2-naphthyl)methanol:NAD+ oxidoreductase, EC 1.1.1.1, 1.1.1.90
   H(+) + NADH(2-) + 2-naphthaldehyde ⇌ (2-naphthyl)methanol + NAD(+)  (intracellular)
   Genes: CFSAN001992_02715 or CFSAN001992_03400 or CFSAN001992_03705 or CFSAN001992_15235

3. salicylate,NADH:oxygen oxidoreductase (1-hydroxylating, decarboxylating), EC 1.14.13.1
   2 H(+) + NADH(2-) + salicylate + dioxygen ⇌ CO(2) + catechol + H2O + NAD(+)  (intracellular)
   Genes: MetaCyc_GH9O_839_MONOMER

4. salicylate,NADH:oxygen oxidoreductase (1-hydroxylating,decarboxylating), EC 1.14.13.1
   2 H(+) + NADH(2-) + dioxygen + 4-methylsalicylate ⇌ CO(2) + H2O + NAD(+) + 4-methylcatechol  (intracellular)
   Genes: MetaCyc_GH9O_839_MONOMER

Genes: CFSAN001992_02715, CFSAN001992_03400, CFSAN001992_03705, CFSAN001992_15235, MetaCyc_GH9O_839_MONOMER